# Carbon metabolism - Campylobacter jejuni subsp. jejuni MTVDSCj20
KEGG pathway cjv01200
Organism: Campylobacter jejuni subsp. jejuni MTVDSCj20 (Prokaryotes > Bacteria > Campylobacterota > Campylobacter)
Derived from the reference map by orthology, which does not show that the pathway is active here.
Class: Pathway map

Carbon metabolism is the most basic aspect of life. This map presents an overall view of central carbon metabolism, where the number of carbons is shown for each compound denoted by a circle, excluding a cofactor (CoA, CoM, THF, or THMPT) that is replaced by an asterisk. The map contains carbon utilization pathways of glycolysis (map00010), pentose phosphate pathway (map00030), and citrate cycle (map00020), and six known carbon fixation pathways (map00710 and map00720) as well as some pathways of methane metabolism (map00680). The six carbon fixation pathways are: (1) reductive pentose phosphate cycle (Calvin cycle) in plants and cyanobacteria that perform oxygenic photosynthesis, (2) reductive citrate cycle in photosynthetic green sulfur bacteria and some chemolithoautotrophs, (3) 3-hydroxypropionate bi-cycle in photosynthetic green nonsulfur bacteria, two variants of 4-hydroxybutyrate pathways in Crenarchaeota called (4) hydroxypropionate-hydroxybutyrate cycle and (5) dicarboxylate-hydroxybutyrate cycle, and (6) reductive acetyl-CoA pathway in methanogenic bacteria.

[Glycolysis, core module involving three-carbon compounds (module M00002, complete in this genome)]
1) Glycerone phosphate <=> D-Glyceraldehyde 3-phosphate. D-Glyceraldehyde 3-phosphate <=> Glycerone phosphate (R01015, EC 5.3.1.1). Catalysed by triosephosphate isomerase (TIM): tpiA (MTVDSCj20_1377).
2) D-Glyceraldehyde 3-phosphate <=> 3-Phospho-D-glyceroyl phosphate. D-Glyceraldehyde 3-phosphate + Orthophosphate + NAD+ <=> 3-Phospho-D-glyceroyl phosphate + NADH + H+ (R01061, EC 1.2.1.12). Catalysed by glyceraldehyde 3-phosphate dehydrogenase (phosphorylating): gapA (MTVDSCj20_1379).
3) 3-Phospho-D-glyceroyl phosphate <=> 3-Phospho-D-glycerate. ATP + 3-Phospho-D-glycerate <=> ADP + 3-Phospho-D-glyceroyl phosphate (R01512, EC 2.7.2.3). Catalysed by phosphoglycerate kinase: pgk (MTVDSCj20_1378).
4) 3-Phospho-D-glycerate <=> 2-Phospho-D-glycerate. 2-Phospho-D-glycerate <=> 3-Phospho-D-glycerate (R01518, EC 5.4.2.12). Catalysed by 2,3-bisphosphoglycerate-independent phosphoglycerate mutase: pgm (MTVDSCj20_0408).
5) 2-Phospho-D-glycerate <=> Phosphoenolpyruvate. 2-Phospho-D-glycerate <=> Phosphoenolpyruvate + H2O (R00658, EC 4.2.1.11). Catalysed by enolase 1/2/3: eno (MTVDSCj20_1637).
6) Phosphoenolpyruvate => Pyruvate. ATP + Pyruvate <=> ADP + Phosphoenolpyruvate (R00200, EC 2.7.1.40). Catalysed by pyruvate kinase: pykF (MTVDSCj20_0362).

[Pentose phosphate pathway, non-oxidative phase, fructose-6P => ribose-5P (module M00007, complete in this genome)]
1) D-Fructose 6-phosphate + D-Glyceraldehyde 3-phosphate <=> D-Erythrose 4-phosphate + D-Xylulose 5-phosphate (R01067, EC 2.2.1.1). Catalysed by transketolase: tkt (MTVDSCj20_1606).
2) D-Erythrose 4-phosphate + D-Fructose 6-phosphate <=> Sedoheptulose 7-phosphate + D-Glyceraldehyde 3-phosphate. Sedoheptulose 7-phosphate + D-Glyceraldehyde 3-phosphate <=> D-Erythrose 4-phosphate + D-Fructose 6-phosphate (R08575, EC 2.2.1.2). Catalysed by transaldolase: tal (MTVDSCj20_0256).
3) Sedoheptulose 7-phosphate + D-Glyceraldehyde 3-phosphate <=> D-Ribose 5-phosphate + D-Xylulose 5-phosphate (R01641, EC 2.2.1.1). Catalysed by transketolase: tkt.
4) D-Xylulose 5-phosphate <=> D-Ribulose 5-phosphate. D-Ribulose 5-phosphate <=> D-Xylulose 5-phosphate (R01529, EC 5.1.3.1). Catalysed by ribulose-phosphate 3-epimerase: rpe (MTVDSCj20_0423).
5) D-Ribulose 5-phosphate <=> D-Ribose 5-phosphate. D-Ribose 5-phosphate <=> D-Ribulose 5-phosphate (R01056, EC 5.3.1.6). Catalysed by ribose 5-phosphate isomerase B: rpiB (MTVDSCj20_0921).

[Serine biosynthesis, glycerate-3P => serine (module M00020, complete in this genome)]
1) 3-Phospho-D-glycerate => 3-Phosphonooxypyruvate. 3-Phospho-D-glycerate + NAD+ <=> 3-Phosphonooxypyruvate + NADH + H+ (R01513, EC 1.1.1.95). Catalysed by D-3-phosphoglycerate dehydrogenase / 2-oxoglutarate reductase: serA (MTVDSCj20_0888).
2) 3-Phosphonooxypyruvate => O-Phospho-L-serine. O-Phospho-L-serine + 2-Oxoglutarate <=> 3-Phosphonooxypyruvate + L-Glutamate (R04173, EC 2.6.1.52). Catalysed by phosphoserine aminotransferase: serC (MTVDSCj20_0298).
3) O-Phospho-L-serine => L-Serine. O-Phospho-L-serine + H2O <=> L-Serine + Orthophosphate (R00582, EC 3.1.3.3). Catalysed by phosphoserine phosphatase: serB (MTVDSCj20_0257).

[Citrate cycle, first carbon oxidation, oxaloacetate => 2-oxoglutarate (module M00010, complete in this genome)]
1) Oxaloacetate + Acetyl-CoA <=> Citrate. Citrate + CoA <=> Acetyl-CoA + H2O + Oxaloacetate (R00351, EC 2.3.3.1). Catalysed by citrate synthase: gltA (MTVDSCj20_1644).
2) Citrate => Isocitrate. Citrate <=> cis-Aconitate + H2O (R01325, EC 4.2.1.3). Catalysed by aconitate hydratase 2 / 2-methylisocitrate dehydratase: acnB (MTVDSCj20_0840). Then: Isocitrate <=> cis-Aconitate + H2O (R01900, EC 4.2.1.3). Catalysed by aconitate hydratase 2 / 2-methylisocitrate dehydratase: acnB. Alternatively: Citrate <=> Isocitrate (R01324, EC 4.2.1.3). Catalysed by aconitate hydratase 2 / 2-methylisocitrate dehydratase: acnB.
3) Isocitrate => 2-Oxoglutarate. Isocitrate + NADP+ <=> Oxalosuccinate + NADPH + H+ (R01899, EC 1.1.1.42). Catalysed by isocitrate dehydrogenase: icd (MTVDSCj20_0548). Then: Oxalosuccinate <=> 2-Oxoglutarate + CO2 (R00268, EC 1.1.1.42). Catalysed by isocitrate dehydrogenase: icd. Alternatively: Isocitrate + NADP+ <=> 2-Oxoglutarate + CO2 + NADPH + H+ (R00267, EC 1.1.1.42). Catalysed by isocitrate dehydrogenase: icd.

[Cysteine biosynthesis, serine => cysteine (module M00021, complete in this genome)]
1) L-Serine => O-Acetyl-L-serine. L-Serine + Acetyl-CoA <=> O-Acetyl-L-serine + CoA (R00586, EC 2.3.1.30). Catalysed by serine O-acetyltransferase: cysE (MTVDSCj20_0772).
2) O-Acetyl-L-serine + Hydrogen sulfide => L-Cysteine. O-Acetyl-L-serine + Hydrogen sulfide <=> L-Cysteine + Acetate (R00897, EC 2.5.1.47). Catalysed by cysteine synthase: cysK (MTVDSCj20_0908).

[Phosphate acetyltransferase-acetate kinase pathway, acetyl-CoA => acetate (module M00579, complete in this genome)]
1) Acetyl-CoA <=> Acetyl phosphate. Acetyl-CoA + Orthophosphate <=> CoA + Acetyl phosphate (R00230, EC 2.3.1.8). Catalysed by phosphate acetyltransferase: pta (MTVDSCj20_0711).
2) Acetyl phosphate <=> Acetate. ATP + Acetate <=> ADP + Acetyl phosphate (R00315, EC 2.7.2.1). Catalysed by acetate kinase: ackA (MTVDSCj20_0712).

[Reductive pentose phosphate cycle (Calvin cycle) (module M00165, partly present)]
1) CO2 + D-Ribulose 1,5-bisphosphate => 3-Phospho-D-glycerate. Reaction R00024. No gene is listed for this step.
2) 3-Phospho-D-glycerate <=> 3-Phospho-D-glyceroyl phosphate. Reaction R01512 (pgk), as in step 3 of module M00002.
3) 3-Phospho-D-glyceroyl phosphate <=> D-Glyceraldehyde 3-phosphate. Reaction R01061 (gapA), as in step 2 of module M00002.
4) D-Glyceraldehyde 3-phosphate <=> Glycerone phosphate. Reaction R01015 (tpiA), as in step 1 of module M00002.
5) D-Glyceraldehyde 3-phosphate + Glycerone phosphate <=> D-Fructose 1,6-bisphosphate. D-Fructose 1,6-bisphosphate <=> Glycerone phosphate + D-Glyceraldehyde 3-phosphate (R01068, EC 4.1.2.13). Catalysed by fructose-bisphosphate aldolase, class II: fbaA (MTVDSCj20_0617).
6) D-Fructose 1,6-bisphosphate => D-Fructose 6-phosphate. D-Fructose 1,6-bisphosphate + H2O <=> D-Fructose 6-phosphate + Orthophosphate (R00762, EC 3.1.3.11). Catalysed by fructose-1,6-bisphosphatase I: fbp (MTVDSCj20_0845).
7) D-Fructose 6-phosphate + D-Glyceraldehyde 3-phosphate <=> D-Erythrose 4-phosphate + D-Xylulose 5-phosphate. Reaction R01067 (tkt), as in step 1 of module M00007.
8) D-Erythrose 4-phosphate + Glycerone phosphate => Sedoheptulose 1,7-bisphosphate. Sedoheptulose 1,7-bisphosphate <=> Glycerone phosphate + D-Erythrose 4-phosphate (R01829, EC 4.1.2.13). Catalysed by fructose-bisphosphate aldolase, class II: fbaA.
9) From the product of step 7: D-Erythrose 4-phosphate + D-Fructose 6-phosphate <=> Sedoheptulose 7-phosphate + D-Glyceraldehyde 3-phosphate. Reaction R08575 (tal), as in step 2 of module M00007.
10) From the product of step 8: Sedoheptulose 1,7-bisphosphate => Sedoheptulose 7-phosphate. Reaction R01845. No gene is listed for this step.
11) Sedoheptulose 7-phosphate + D-Glyceraldehyde 3-phosphate <=> D-Ribose 5-phosphate + D-Xylulose 5-phosphate. Reaction R01641 (tkt), as in step 3 of module M00007.
12) D-Ribose 5-phosphate <=> D-Ribulose 5-phosphate. Reaction R01056 (rpiB), as in step 5 of module M00007.
13) From the product of step 11: D-Xylulose 5-phosphate <=> D-Ribulose 5-phosphate. Reaction R01529 (rpe), as in step 4 of module M00007.
14) D-Ribulose 5-phosphate => D-Ribulose 1,5-bisphosphate. Reaction R01523. No gene is listed for this step.

[Citrate cycle (TCA cycle, Krebs cycle) (module M00009, partly present)]
1) Acetyl-CoA + Oxaloacetate <=> Citrate. Reaction R00351 (gltA), as in step 1 of module M00010.
2) Citrate => Isocitrate. Reaction R01325 (acnB), as in step 2 of module M00010. Then: Reaction R01900 (acnB), as in step 2 of module M00010. Alternatively: Reaction R01324 (acnB), as in step 2 of module M00010.
3) Isocitrate => 2-Oxoglutarate. Reaction R01899 (icd), as in step 3 of module M00010. Then: Reaction R00268 (icd), as in step 3 of module M00010. Alternatively: Reaction R00267 (icd), as in step 3 of module M00010.
4) 2-Oxoglutarate + Enzyme N6-(lipoyl)lysine => [Dihydrolipoyllysine-residue succinyltransferase] S-succinyldihydrolipoyllysine. Reaction R00621 then R03316 or R01700. No gene is listed for this step.
5) [Dihydrolipoyllysine-residue succinyltransferase] S-succinyldihydrolipoyllysine => Succinyl-CoA + Enzyme N6-(dihydrolipoyl)lysine. Reaction R02570. No gene is listed for this step.
6) Enzyme N6-(dihydrolipoyl)lysine => Enzyme N6-(lipoyl)lysine. Reaction R07618. No gene is listed for this step.
Alternative to steps 4-5: 2-Oxoglutarate <=> Succinyl-CoA. 2 Reduced ferredoxin + Succinyl-CoA + CO2 + 2 H+ <=> 2 Oxidized ferredoxin + 2-Oxoglutarate + CoA (R01197, EC 1.2.7.11, 1.2.7.3). Catalysed by 2-oxoglutarate/2-oxoacid ferredoxin oxidoreductase subunit alpha: oorA (MTVDSCj20_0553); 2-oxoglutarate/2-oxoacid ferredoxin oxidoreductase subunit beta: oorB (MTVDSCj20_0554); 2-oxoglutarate ferredoxin oxidoreductase subunit delta: oorD (MTVDSCj20_0552); 2-oxoglutarate ferredoxin oxidoreductase subunit gamma: oorC (MTVDSCj20_0555).
7) Succinyl-CoA <=> Succinate. ATP + Succinate + CoA <=> ADP + Orthophosphate + Succinyl-CoA (R00405, EC 6.2.1.5). Catalysed by succinyl-CoA synthetase alpha subunit: sucD (MTVDSCj20_0551); succinyl-CoA synthetase beta subunit: sucC (MTVDSCj20_0550).
8) Succinate <=> Fumarate. Quinone + Succinate <=> Hydroquinone + Fumarate (R02164, EC 1.3.5.1). Catalysed by succinate dehydrogenase iron-sulfur subunit: mfrB (MTVDSCj20_0412); succinate dehydrogenase cytochrome b subunit: mfrE (MTVDSCj20_0413).
9) Fumarate <=> (S)-Malate. (S)-Malate <=> Fumarate + H2O (R01082, EC 4.2.1.2). Catalysed by fumarate hydratase, class II: fumC (MTVDSCj20_1346).
10) (S)-Malate => Oxaloacetate. (S)-Malate + NAD+ <=> Oxaloacetate + NADH + H+ (R00342, EC 1.1.1.37). Catalysed by malate dehydrogenase: mdh (MTVDSCj20_0549). Alternatively: (S)-Malate + Quinone <=> Oxaloacetate + Hydroquinone (R00361, EC 1.1.5.4). Catalysed by malate dehydrogenase (quinone): mqo (MTVDSCj20_0363).

[Reductive citrate cycle (Arnon-Buchanan cycle) (module M00173, partly present)]
1) Acetyl-CoA <=> Pyruvate. 2 Reduced ferredoxin + Acetyl-CoA + CO2 + 2 H+ <=> 2 Oxidized ferredoxin + Pyruvate + CoA (R01196, EC 1.2.7.1, 1.2.7.11). Catalysed by 2-oxoglutarate/2-oxoacid ferredoxin oxidoreductase subunit alpha: oorA; 2-oxoglutarate/2-oxoacid ferredoxin oxidoreductase subunit beta: oorB; pyruvate-ferredoxin/flavodoxin oxidoreductase: por (MTVDSCj20_1441). Alternatively: Pyruvate + CoA + Oxidized flavodoxin <=> Acetyl-CoA + CO2 + Reduced flavodoxin (R10866, EC 1.2.8.1). Catalysed by pyruvate-ferredoxin/flavodoxin oxidoreductase: por.
2) Pyruvate => Phosphoenolpyruvate. Reaction R00199 or R00206. No gene is listed for this step.
3) Phosphoenolpyruvate => Oxaloacetate. Reaction R00345. No gene is listed for this step.
Alternative to steps 2-3: Pyruvate => Oxaloacetate. ATP + Pyruvate + HCO3- <=> ADP + Orthophosphate + Oxaloacetate (R00344, EC 6.4.1.1). Catalysed by pyruvate carboxylase subunit A: pycA (MTVDSCj20_1039); pyruvate carboxylase subunit B: pycB (MTVDSCj20_0929).
4) Oxaloacetate <=> (S)-Malate. Reaction R00342 (mdh), as in step 10 of module M00009.
5) (S)-Malate <=> Fumarate. Reaction R01082 (fumC), as in step 9 of module M00009.
6) Fumarate <=> Succinate. Reaction R02164 (mfrB, mfrE), as in step 8 of module M00009.
7) Succinate <=> Succinyl-CoA. Reaction R00405 (sucD, sucC), as in step 7 of module M00009.
8) Succinyl-CoA <=> 2-Oxoglutarate. Reaction R01197 (oorA, oorB, oorD, oorC), as in the alternative to steps 4-5 of module M00009.
9) 2-Oxoglutarate <=> Isocitrate. Reaction R00267 (icd), as in step 3 of module M00010.
10) Isocitrate => cis-Aconitate. Reaction R01900 (acnB), as in step 2 of module M00010.
11) cis-Aconitate => Citrate. Reaction R01325 (acnB), as in step 2 of module M00010.
12) Citrate => (3S)-Citryl-CoA. Reaction R01322. No gene is listed for this step.
13) (3S)-Citryl-CoA => Oxaloacetate + Acetyl-CoA. Reaction R00354. No gene is listed for this step.

[Further reactions]
Acetyl-CoA => Malonyl-CoA. ATP + Acetyl-CoA + HCO3- <=> ADP + Orthophosphate + Malonyl-CoA (R00742, EC 6.4.1.2). Catalysed by acetyl-CoA carboxylase, biotin carboxylase subunit: accC (MTVDSCj20_1296); acetyl-CoA carboxylase carboxyl transferase subunit alpha: accA (MTVDSCj20_0417); acetyl-CoA carboxylase carboxyl transferase subunit beta: accD (MTVDSCj20_0124); acetyl-CoA carboxylase biotin carboxyl carrier protein: accB (MTVDSCj20_1297).
alpha-D-Glucose 6-phosphate <=> D-Fructose 6-phosphate (R13199, EC 5.3.1.9). Catalysed by glucose-6-phosphate isomerase: pgi (MTVDSCj20_1495).
Hydrogen peroxide => Oxygen. 2 Hydrogen peroxide <=> Oxygen + 2 H2O (R00009, EC 1.11.1.6). Catalysed by catalase: katA (MTVDSCj20_1365).
Glycine => L-Serine. 5,10-Methylenetetrahydrofolate + Glycine + H2O <=> Tetrahydrofolate + L-Serine (R00945, EC 2.1.2.1). Catalysed by glycine hydroxymethyltransferase: glyA (MTVDSCj20_0372).
Acetate => Acetyl-CoA. ATP + Acetate + CoA <=> AMP + Diphosphate + Acetyl-CoA (R00235, EC 6.2.1.1). Catalysed by acetyl-CoA synthetase: acs (MTVDSCj20_1497).
10-Formyltetrahydrofolate => 5,10-Methenyltetrahydrofolate. 5,10-Methenyltetrahydrofolate + H2O <=> 10-Formyltetrahydrofolate + H+ (R01655, EC 3.5.4.9). Catalysed by methylenetetrahydrofolate dehydrogenase (NADP+) / methenyltetrahydrofolate cyclohydrolase: folD (MTVDSCj20_0860).
5,10-Methenyltetrahydrofolate => 5,10-Methylenetetrahydrofolate. 5,10-Methylenetetrahydrofolate + NADP+ <=> 5,10-Methenyltetrahydrofolate + NADPH (R01220, EC 1.5.1.5). Catalysed by methylenetetrahydrofolate dehydrogenase (NADP+) / methenyltetrahydrofolate cyclohydrolase: folD.
5,10-Methylenetetrahydrofolate => 5-Methyltetrahydrofolate. 5-Methyltetrahydrofolate + NAD+ <=> 5,10-Methylenetetrahydrofolate + NADH + H+ (R07168, EC 1.5.1.54). Catalysed by methylenetetrahydrofolate reductase (NADH): metF (MTVDSCj20_1207).
Oxaloacetate => Phosphoenolpyruvate. ATP + Oxaloacetate <=> ADP + Phosphoenolpyruvate + CO2 (R00341, EC 4.1.1.49). Catalysed by phosphoenolpyruvate carboxykinase (ATP): pckA (MTVDSCj20_0928).
(S)-Malate <=> Pyruvate + CO2. (S)-Malate + NADP+ <=> Pyruvate + CO2 + NADPH + H+ (R00216, EC 1.1.1.40). Catalysed by malate dehydrogenase (oxaloacetate-decarboxylating)(NADP+): mez (MTVDSCj20_1293).
D-Ribose 5-phosphate <=> 5-Phospho-alpha-D-ribose 1-diphosphate. ATP + D-Ribose 5-phosphate <=> AMP + 5-Phospho-alpha-D-ribose 1-diphosphate (R01049, EC 2.7.6.1). Catalysed by ribose-phosphate pyrophosphokinase: prs (MTVDSCj20_0914).
(Z)-But-2-ene-1,2,3-tricarboxylate <=> (2S,3R)-3-Hydroxybutane-1,2,3-tricarboxylate. (2S,3R)-3-Hydroxybutane-1,2,3-tricarboxylate <=> (Z)-But-2-ene-1,2,3-tricarboxylate + H2O (R04425, EC 4.2.1.99). Catalysed by aconitate hydratase 2 / 2-methylisocitrate dehydratase: acnB.
alpha-D-Glucose 6-phosphate <=> beta-D-Fructose 6-phosphate (R02740, EC 5.3.1.9). Catalysed by glucose-6-phosphate isomerase: pgi.
L-Serine => Ammonia + Pyruvate. L-Serine <=> Pyruvate + Ammonia (R00220, EC 4.3.1.17, 4.3.1.19). Catalysed by L-serine dehydratase: sdaA (MTVDSCj20_1585); threonine dehydratase: ilvA (MTVDSCj20_0833).
Formate => CO2. Formate + NAD+ <=> H+ + CO2 + NADH (R00519, EC 1.17.1.9). Catalysed by formate dehydrogenase major subunit: fdhA (MTVDSCj20_1476); formate dehydrogenase iron-sulfur subunit: fdhB (MTVDSCj20_1475); formate dehydrogenase subunit gamma: fdhC (MTVDSCj20_1474).

[Modules complete in this genome]
Serine biosynthesis, glycerate-3P => serine (M00020)
Cysteine biosynthesis, serine => cysteine (M00021)
Citrate cycle, first carbon oxidation, oxaloacetate => 2-oxoglutarate (M00010)
Glycolysis, core module involving three-carbon compounds (M00002)
PRPP biosynthesis, ribose-5P => PRPP (M00005)
Pentose phosphate pathway, non-oxidative phase, fructose-6P => ribose-5P (M00007)
Phosphate acetyltransferase-acetate kinase pathway, acetyl-CoA => acetate (M00579)
Pyruvate oxidation, pyruvate => acetyl-CoA (M00307)
